One subsystem of AGORA2 Prevotella intermedia ATCC 25611, a genome-scale metabolic model of Prevotella intermedia ATCC 25611, version 2.01: 8 reactions and 6 genes.
Reactions are grouped by the subsystem they have in other AGORA2 strains.

1. Adenosylhomocysteinase, EC 3.3.1.1
   S-Adenosyl-L-homocysteine + H2O <=> Adenosine + L-homocysteine  (cytoplasm)
   MetaNetX MNXR578

2. S-adenosylhomocysteine nucleosidase reversible, EC 3.2.2.9
   S-Adenosyl-L-homocysteine + H2O <=> Adenine + S-Ribosyl-L-homocysteine  (cytoplasm)
   Genes: g.207239.CDS.906 and g.207239.CDS.906
   MetaNetX MNXR579

3. S-ribosylhomocysteine cleavage enzyme, EC 4.4.1.21
   S-Ribosyl-L-homocysteine => 4,5-dihydroxy-2,3-pentanedione + L-homocysteine  (cytoplasm)
   Genes: g.207239.CDS.762
   MetaNetX MNXR4623

4. Cysteine Desulfhydrase, EC 4.4.1.1
   L-cysteine + H2O => Hydrogen sulfide + Ammonium + Pyruvate  (cytoplasm)
   MetaNetX MNXR82085

5. L-methionine-S-oxide reductase, reversible, EC 1.8.4.13, 1.8.4.14
   L-Methionine Sulfoxide + Reduced thioredoxin <=> H2O + L-methionine + Oxidized thioredoxin  (cytoplasm)
   Genes: g.207239.CDS.2083
   MetaNetX MNXR83306

6. Methionine Adenosyltransferase, EC 2.5.1.6
   ATP + H2O + L-methionine => S-Adenosyl-L-methionine + phosphate + Diphosphate  (cytoplasm)
   Genes: g.207239.CDS.1084
   Rhea 21083; KEGG R00177; MetaNetX MNXR101407

7. Serine acetyltransferase (EC 2.3.1.30)
   Acetyl-CoA + L-serine => O-Acetyl-L-serine + CoA  (cytoplasm)
   Genes: g.207239.CDS.760
   MetaNetX MNXR4808

8. L-Serine Ammonia-Lyase Ec:4.3.1.17
   L-serine => Ammonium + Pyruvate  (cytoplasm)
   Genes: g.207239.CDS.991
   MetaNetX MNXR84190

Subsystem: Methionine and cysteine metabolism